One subsystem of ModelinRefCondition (SystemsBioinformatics/cbmpy), a genome-scale metabolic model of Synechocystis sp. PCC 6803: 8 reactions and 12 genes.

1. D-Fructose 1-phosphate D-glyceraldehyde-3-phosphate-lyase, EC 4.1.2.13
   D-Fructose 1-phosphate ⇌ D-Glyceraldehyde + Dihydroxyacetone phosphate  (cytosol)
   Genes: sll0018

2. D-fructokinase // D-fructose(D-mannose)kinase // fructokinase // fructokinase (phosphorylating), EC 2.7.1.1
   ATP + D-Fructose → ADP + H+ + D-Fructose 6-phosphate  (cytosol)
   Genes: slr1448

3. mannose-6-phosphate isomerase, EC 5.4.2.8
   D-Mannose 6-phosphate ⇌ D-Fructose 6-phosphate  (cytosol)
   Genes: Slr0493

4. mannose-1-phosphate guanylyltransferase(GDP), EC 2.7.7.22
   H+ + GDP + D-Mannose 1-phosphate → Phosphate + GDP-D-mannose  (cytosol)
   Genes: sll1370 or slr0493 or slr2074

5. GDP-D-mannose dehydratase, EC 4.2.1.47
   GDP-D-mannose → H2O + GDP-4-dehydro-6-deoxy-D-mannose  (cytosol)
   Genes: sll1212 or slr1072

6. GDP-L-fucose synthase, EC 1.1.1.271
   H+ + Nicotinamide adenine dinucleotide phosphate - reduced + GDP-4-dehydro-6-deoxy-D-mannose → Nicotinamide adenine dinucleotide phosphate + GDP-L-fucose  (cytosol)
   Genes: sll1213

7. phosphomannomutase, EC 5.4.2.8
   D-Mannose 1-phosphate ⇌ D-Mannose 6-phosphate  (cytosol)
   Genes: sll1496 or slr1334

8. mannose-1-phosphate guanylyltransferase, EC 2.7.7.13
   H+ + GTP + D-Mannose 1-phosphate → Diphosphate + GDP-D-mannose  (cytosol)
   Genes: (sll1496) or (sll1558)

Genes: sll1213, sll0018, Slr0493, slr1448, sll1370, slr0493, slr2074, sll1496, slr1334, sll1558, sll1212, slr1072

Subsystem: Fructose and mannose metabolism